Methionine and cysteine metabolism in Escherichia coli P0299917 4
Subsystem of AGORA2 Escherichia coli P0299917 4, a genome-scale metabolic model of Escherichia coli P0299917 4, version 2.01. It holds 20 reactions and 22 genes.

reaction | equation | compartment | EC | gene rule | PMID
Methyltransferase | 5 Methyltetrahydropteroyltri L glutamate + S-Adenosyl-L-homocysteine + H+ <-> S-Adenosyl-L-methionine + Tetrahydropteroyltri L glutamate | cytosol | 2.1.1.- | ECP02999174_RS21975 | -
S-adenosylhomocysteine nucleosidase reversible | S-Adenosyl-L-homocysteine + H2O <-> Adenine + S-Ribosyl-L-homocysteine | cytosol | 3.2.2.9 | ECP02999174_RS00795 and ECP02999174_RS00795 | -
S-ribosylhomocysteine cleavage enzyme | S-Ribosyl-L-homocysteine -> 4,5-dihydroxy-2,3-pentanedione + L-homocysteine | cytosol | 4.4.1.21 | ECP02999174_RS15330 | -
Cystathionine Beta-Synthase | L-homocysteine + L-serine -> L-cystathionine + H2O | cytosol | 4.2.1.22 | 1116050.3.2747_5.peg or 1116050.3.2753_5.peg | -
cystathionine b-lyase | L-cystathionine + H2O -> L-homocysteine + Ammonium + Pyruvate | cytosol | 4.4.1.8 | 1116050.3.3435_18.peg | -
Methionine Synthase | 5-Methyltetrahydrofolate + L-homocysteine -> H+ + L-methionine + 5,6,7,8-Tetrahydrofolate | cytosol | 2.1.1.13 | 1116050.3.4535.peg | -
Methionine Adenosyltransferase | ATP + H2O + L-methionine -> S-Adenosyl-L-methionine + phosphate + Diphosphate | cytosol | 2.5.1.6 | ECP02999174_RS16810 | -
L-methionine-S-oxide reductase, reversible | L-Methionine Sulfoxide + Reduced thioredoxin <-> H2O + L-methionine + Oxidized thioredoxin | cytosol | 1.8.4.13, 1.8.4.14 | ECP02999174_RS24080 | -
cysteine synthase (Thiosulfate) | O-Acetyl-L-serine + Reduced thioredoxin + thiosulfate(2-) <-> Acetate + L-cysteine + H+ + Sulfite + Oxidized thioredoxin | cytosol | 2.5.1.47 | ECP02999174_RS13995 | -
Cysteine Desulfhydrase | L-cysteine + H2O -> Hydrogen sulfide + Ammonium + Pyruvate | cytosol | 4.4.1.1 | ECP02999174_RS17400 | -
cysteine synthase | O-Acetyl-L-serine + Hydrogen sulfide -> Acetate + L-cysteine + H+ | cytosol | 2.5.1.47 | 1116050.3.2747_5.peg or 1116050.3.2753_5.peg | -
O-Acetyl-L-homoserine succinate-lyase (adding cysteine) | O-Acetyl-L-homoserine + L-cysteine -> Acetate + L-cystathionine + H+ | cytosol | 2.5.1.48 | 1116050.3.4459.peg | -
O-succinylhomoserine lyase reversible | L-cysteine + O-Succinyl-L-homoserine <-> L-cystathionine + H+ + Succinate | cytosol | 4.2.99.9 | ECP02999174_RS22585 | -
O-succinylhomoserine lyase (elimination), reversible | H2O + O-Succinyl-L-homoserine <-> 2-Oxobutanoate + H+ + Ammonium + Succinate | cytosol | 4.2.99.9 | ECP02999174_RS22585 | -
5 methyltetrahydropteroyltriglutamate homocysteine S methyltransferase | 5 Methyltetrahydropteroyltri L glutamate + L-homocysteine -> L-methionine + Tetrahydropteroyltri L glutamate | cytosol | 2.1.1.14 | 1116050.3.4341_18.peg | -
homoserine O-succinyltransferase | L-homoserine + Succinyl-CoA -> CoA + O-Succinyl-L-homoserine | cytosol | 2.3.1.46 | 1116050.3.4527.peg | -
RE3009C | Phosphoadenosine phosphosulfate + Reduced thioredoxin -> 2 H+ + adenosine 3,5-bismonophosphate(4-) + Sulfite + Oxidized thioredoxin | cytosol | - | ECP02999174_RS15835 and unknown gene | -
Serine acetyltransferase (EC 2.3.1.30) | Acetyl-CoA + L-serine -> O-Acetyl-L-serine + CoA | cytosol | 2.3.1.30 | 1116050.3.342_4.peg or 1116050.3.4091_1.peg | -
2-keto-4-methylthiobutyrate transamination | 2-keto-4-methylthiobutyrate + L-glutamate -> 2-Oxoglutarate + L-methionine | cytosol | 2.6.1.5, 2.6.1.57 | ECP02999174_RS03230 | -
L-Serine Ammonia-Lyase Ec:4.3.1.17 | L-serine -> Ammonium + Pyruvate | cytosol | 4.3.1.17 | (ECP02999174_RS15985 or ECP02999174_RS10470 or ECP02999174_RS17965) and (ECP02999174_RS17965 or ECP02999174_RS15985 or ECP02999174_RS10470) | -